reductive TCA cycle II in an organism or community that the file does not name
Subsystem of input (galaxyproject/tools-iuc), a genome-scale metabolic model of an organism or community that the file does not name. It holds 14 reactions and 7 genes.
The model file names no subsystems; reactions are grouped by the subsystem or pathway that their identifiers have in BiGG, VMH, KEGG or MetaCyc, so a group may be only a fragment of its pathway.

reaction | equation | compartment | EC | gene rule | PMID
rxn00973_c0: citrate hydroxymutase | Citrate <-> Isocitrate | cytosol | 4.2.1.3 | sp_P25516_ACNA_ECOLI or sp_P36683_ACNB_ECOLI | -
rxn01388_c0: isocitrate hydro-lyase (cis-aconitate-forming) | Isocitrate <-> H2O + cis-Aconitate | cytosol | 4.2.1.3 | sp_P25516_ACNA_ECOLI or sp_P36683_ACNB_ECOLI | -
rxn00974_c0: citrate hydro-lyase (cis-aconitate-forming) | Citrate <-> H2O + cis-Aconitate | cytosol | 4.2.1.3 | sp_P25516_ACNA_ECOLI or sp_P36683_ACNB_ECOLI | -
rxn15280_c0: isocitrate hydro-lyase (cis-aconitate-forming) | D-threo-Isocitric acid <-> H2O + cis-Aconitate | cytosol | 4.2.1.3 | sp_P25516_ACNA_ECOLI or sp_P36683_ACNB_ECOLI | -
rxn15281_c0: isocitrate hydro-lyase (cis-aconitate-forming) | D-erythro-Isocitric acid <-> H2O + cis-Aconitate | cytosol | 4.2.1.3 | sp_P25516_ACNA_ECOLI or sp_P36683_ACNB_ECOLI | -
rxn15171_c0: citrate hydroxymutase | Citrate <-> D-threo-Isocitric acid | cytosol | 4.2.1.3 | sp_P25516_ACNA_ECOLI or sp_P36683_ACNB_ECOLI | -
rxn15172_c0: citrate hydroxymutase | Citrate <-> D-erythro-Isocitric acid | cytosol | 4.2.1.3 | sp_P25516_ACNA_ECOLI or sp_P36683_ACNB_ECOLI | -
rxn08527_c0: fumarate reductase | Fumarate + Menaquinol 8 -> Succinate + Menaquinone 8 | cytosol | 1.3.5.1 | (sp_P00363_FRDA_ECOLI or sp_P0AC41_SDHA_ECOLI or sp_P0AC47_FRDB_ECOLI) and sp_P0A8Q0_FRDC_ECOLI and sp_P0A8Q3_FRDD_ECOLI | -
rxn09272_c0: fumarate reductase complex (i.e. FRD, involved in anaerobic respiration, repressed in aerobic respiration) | Succinate + Ubiquinone-8 -> Fumarate + Ubiquinol-8 | cytosol | 1.3.5.1 | (sp_P00363_FRDA_ECOLI or sp_P0AC41_SDHA_ECOLI or sp_P0AC47_FRDB_ECOLI) and sp_P0A8Q0_FRDC_ECOLI and sp_P0A8Q3_FRDD_ECOLI | -
rxn08528_c0: fumarate reductase | Fumarate + 2-Demethylmenaquinol 8 -> Succinate + 2-Demethylmenaquinone 8 | cytosol | 1.3.5.1 | (sp_P00363_FRDA_ECOLI or sp_P0AC41_SDHA_ECOLI or sp_P0AC47_FRDB_ECOLI) and sp_P0A8Q0_FRDC_ECOLI and sp_P0A8Q3_FRDD_ECOLI | -
rxn09417_c0: Succinic dehydrogenase | Succinate + Ubiquinone-6 -> Fumarate + Ubiquinol-6 | cytosol | 1.3.5.1 | (sp_P00363_FRDA_ECOLI or sp_P0AC41_SDHA_ECOLI or sp_P0AC47_FRDB_ECOLI) and sp_P0A8Q0_FRDC_ECOLI and sp_P0A8Q3_FRDD_ECOLI | -
rxn10619_c0: fumarate reductase | Fumarate + Menaquinol6 -> Succinate + Menaquinone6 | cytosol | 1.3.5.1 | (sp_P00363_FRDA_ECOLI or sp_P0AC41_SDHA_ECOLI or sp_P0AC47_FRDB_ECOLI) and sp_P0A8Q0_FRDC_ECOLI and sp_P0A8Q3_FRDD_ECOLI | -
rxn13706_c0: succinate dehydrogenase (menaquinol 7:0 proton) | Fumarate [cytosol] + mql7 [extracellular space] <-> Succinate [cytosol] + Menaquinone 7 [extracellular space] | several | 1.3.5.1 | (sp_P00363_FRDA_ECOLI or sp_P0AC41_SDHA_ECOLI or sp_P0AC47_FRDB_ECOLI) and sp_P0A8Q0_FRDC_ECOLI and sp_P0A8Q3_FRDD_ECOLI | -
rxn13707_c0: succinate dehydrogenase (methylmenaquinol 7: 0proton) | Fumarate [cytosol] + methymenaquinol 7 [extracellular space] -> Succinate [cytosol] + methylmenaquinone 7 [extracellular space] | several | 1.3.5.1 | (sp_P00363_FRDA_ECOLI or sp_P0AC41_SDHA_ECOLI or sp_P0AC47_FRDB_ECOLI) and sp_P0A8Q0_FRDC_ECOLI and sp_P0A8Q3_FRDD_ECOLI | -